Lysine metabolism in Escherichia coli 0 1304
Subsystem of AGORA2 Escherichia coli 0 1304, a genome-scale metabolic model of Escherichia coli 0 1304, version 2.01. It holds 21 reactions and 23 genes.

reaction | equation | compartment | EC | gene rule | PMID
ACCOALYS2: Lysine biosynthesis AAA pathway 2/AcetylCoA to Lysine | N2-Acetyl-L-aminoadipyl-delta-phosphate + Nicotinamide adenine dinucleotide phosphate - reduced → N2-Acetyl-L-aminoadipate semialdehyde + Nicotinamide adenine dinucleotide phosphate + hydrogenphosphate | cytosol | - | BD88_RS05020 or WP_000799956.1 | -
CELYSOR: N2-(D-1-carboxylethyl)-L-lysine:NADP+ oxidoreductase (L-lysine-forming) | Water + Lysopine + Nicotinamide adenine dinucleotide phosphate ⇌ proton + L-lysine + Nicotinamide adenine dinucleotide phosphate - reduced + Pyruvate | cytosol | - | BD88_RS22825 or WP_001301911.1 | -
LYSAM: Lysine 2,3-aminomutase (EC 5.4.3.2) | L-lysine ⇌ (3S)-3,6-Diaminohexanoate | cytosol | 5.4.3.2 | BD88_RS01030 | -
LYSDC: lysine decarboxylase | proton + L-lysine → 1,5-Diaminopentane + Carbon dioxide | cytosol | 4.1.1.18 | (WP_000978640.1 or WP_032165446.1) or BD88_RS01105 or BD88_RS23975 | -
DAPAT: Cadaverine aminotranferase | 1,5-Diaminopentane + 2-Oxoglutarate → L-glutamate + Water + proton + Piperideine | cytosol | - | - | -
APTNAT: 5-aminopentanoate:2-oxoglutarate aminotransferase | 5-Aminopentanoate + 2-Oxoglutarate ⇌ L-glutamate + 5-Oxopentanoate | cytosol | 2.6.1.48 | - | -
SDPTA: succinyldiaminopimelate transaminase | 2-Oxoglutarate + N-Succinyl-LL-2,6-diaminoheptanedioate ⇌ L-glutamate + N-Succinyl-2-L-amino-6-oxoheptanedioate | cytosol | 2.6.1.17 | 1005441.3.4248_8.peg | -
OXPTNDH: glutarate-semialdehyde:NAD+ oxidoreductase | Water + Nicotinamide adenine dinucleotide + 5-Oxopentanoate ⇌ Glutarate + 2 proton + Nicotinamide adenine dinucleotide - reduced | cytosol | 1.2.1.20 | - | -
GLCOAS: glutaryl-CoA synthetase | ATP + Coenzyme A + Glutarate → ADP + glutaryl-CoA(5-) + hydrogenphosphate | cytosol | 6.2.1.6 | - | -
PPRDNDH: Piperideine dehydrogenase | 2 Water + Nicotinamide adenine dinucleotide + Piperideine → 5-Aminopentanoate + proton + Nicotinamide adenine dinucleotide - reduced | cytosol | 1.5.1 | - | -
LYSR: Lysine racemase | L-lysine ⇌ D-lysine | cytosol | - | BD88_RS10150 or BD88_RS02545 | -
DAHAM: D-2,6-Diaminohexanoic acid 5,6-aminomutase | D-lysine ⇌ 2,5-Diaminohexanoate | cytosol | - | WP_000045277.1 | -
4HTHDS: 4-hydroxy-tetrahydrodipicolinate synthase | L-Aspartate 4-semialdehyde + Pyruvate ⇌ 4-hydroxy-tetrahydrodipicolinate + Water + proton | cytosol | - | 1005441.3.3349.peg | -
4HTHDR: 4-hydroxy-tetrahydrodipicolinate reductase | 4-hydroxy-tetrahydrodipicolinate + proton + Nicotinamide adenine dinucleotide - reduced ⇌ Water + Nicotinamide adenine dinucleotide + 2,3,4,5-Tetrahydrodipicolinate | cytosol | - | 1005441.3.149.peg | -
THDPS: tetrahydrodipicolinate succinylase | Water + Succinyl-CoA + 2,3,4,5-Tetrahydrodipicolinate → Coenzyme A + N-Succinyl-2-L-amino-6-oxoheptanedioate | cytosol | 2.3.1.117 | 1005441.3.289.peg | -
DAPDA: N-acetyl-L,L-diaminopimelate deacetylase | Water + N6-Acetyl-LL-2,6-diaminoheptanedioate ⇌ LL-2,6-Diaminoheptanedioate + Acetate | cytosol | 3.5.1.47 | 1005441.3.4824_17.peg | -
DAPE: diaminopimelate epimerase | LL-2,6-Diaminoheptanedioate ⇌ meso-2,6-Diaminoheptanedioate | cytosol | 5.1.1.7 | WP_001160654.1 or BD88_RS02725 | -
DAPDC: diaminopimelate decarboxylase | meso-2,6-Diaminoheptanedioate + proton → Carbon dioxide + L-lysine | cytosol | 4.1.1.20 | 1005441.3.3033_21.peg or 1005441.3.4840_22.peg | -
HMR_6975: HMR 6975 | S-Adenosyl-L-methionine + Peptidyl-L-lysine → Protein N6-Methyl-L-Lysine + S-Adenosyl-L-homocysteine | cytosol | 2.1.1.43 | BD88_RS10675 | -
HMR_6976: S-Adenosyl-L-Methionine:Cytochrome-C-L-Lysine N6-Methyltransferase | Protein N6-Methyl-L-Lysine + S-Adenosyl-L-methionine → Protein N6,N6-dimethyl-L-lysine + S-Adenosyl-L-homocysteine | cytosol | 2.1.1.43 | BD88_RS10675 | -
SDPDS: succinyl-diaminopimelate desuccinylase | Water + N-Succinyl-LL-2,6-diaminoheptanedioate → LL-2,6-Diaminoheptanedioate + Succinate | cytosol | 3.5.1.18 | 1005441.3.3342.peg | -